226185.9 (emmamglass/PATHGENN): Fatty acid biosynthesis
Organism: Enterococcus faecalis V583
42 reactions and 18 genes.
The model file names no subsystems; reactions are grouped by the subsystem or pathway that their identifiers have in BiGG, VMH, KEGG or MetaCyc, so a group may be only a fragment of its pathway.
Gene identifiers with a prefix, such as efa:EF2877, appear to be sequence matches in KEGG and can belong to other species.

1. ACCOACr, EC 6.4.1.2
   ATP + Acetyl-CoA + H2CO3 -> Malonyl-CoA + ADP + Phosphate + H+  (cytosol)
   Genes: efa:EF2877 or efa:EF2876 or efa:EF2879 or efa:EF2875

2. FabD, EC 2.3.1.39, 2.3.1.85, 2.3.1.86
   H+ + Malonyl-CoA + ACP <-> CoA + Malonyl-acyl-carrierprotein-  (cytosol)
   Genes: efa:EF2882

3. 3-oxo-hexanoyl-[acyl-carrier protein] synthase, EC 2.3.1.179, 2.3.1.180, 2.3.1.41
   Malonyl-acyl-carrierprotein- + Butyryl-ACP <-> ACP + CO2 + 3-Oxohexanoyl-[acp]  (cytosol)
   Genes: efa:EF0283 or efa:EF2880

4. 3-Hydroxyhexanoyl-[Acyl-Carrier Protein] Reductase, EC 1.1.1.100, 2.3.1.85, 2.3.1.86
   D-3-Hydroxyhexanoyl-[acp] + NADP <-> 3-Oxohexanoyl-[acp] + NADPH  (cytosol)
   Genes: efa:EF2881 or efa:EF1773 or efa:EF1667 or pmat:BBI11_09450 or mpli:E1742_00135

5. 3-oxoacyl-[acyl-carrier-protein] synthase, EC 2.3.1.179, 2.3.1.180, 2.3.1.41
   Myristoyl-ACP + Malonyl-acyl-carrierprotein- <-> CO2 + 3-oxohexadecanoyl-acp + ACP  (cytosol)
   Genes: efa:EF0283 or efa:EF2880

6. (3R)-3-Hydroxypalmitoyl-[acyl-carrier-protein]:NADP+ oxidoreductase, EC 1.1.1.100, 2.3.1.85, 2.3.1.86
   R-3-hydroxypalmitoyl-acyl-carrierprotein- + NADP + 2 H+ <-> 3-oxohexadecanoyl-acp + NADPH  (cytosol)
   Genes: efa:EF2881 or efa:EF1773 or efa:EF1667 or pmat:BBI11_09450 or mpli:E1742_00135

7. 3-oxo-decanoyl-[acyl-carrier protein] synthase, EC 2.3.1.179, 2.3.1.180, 2.3.1.41
   Octanoyl-ACP + Malonyl-acyl-carrierprotein- <-> CO2 + 3-oxodecanoyl-acp + ACP  (cytosol)
   Genes: efa:EF0283 or efa:EF2880

8. (3R)-3-Hydroxydecanoyl-[acyl-carrier-protein]:NADP+ oxidoreductase, EC 1.1.1.100, 2.3.1.85, 2.3.1.86
   (R)-3-Hydroxydecanoyl-[acyl-carrier protein] + NADP <-> 3-oxodecanoyl-acp + NADPH + H+  (cytosol)
   Genes: efa:EF2881 or efa:EF1773 or efa:EF1667 or pmat:BBI11_09450 or mpli:E1742_00135

9. Beta-Ketoacyl-Acp Synthetase, EC 2.3.1.179, 2.3.1.180, 2.3.1.41
   Dodecanoyl-ACP + Malonyl-acyl-carrierprotein- <-> CO2 + 3-oxotetradecanoyl-acp + ACP  (cytosol)
   Genes: efa:EF0283 or efa:EF2880

10. 3-Oxo-Meristoyl-[Acyl-Carrier Protein] Reductase, EC 1.1.1.100, 2.3.1.85, 2.3.1.86
   HMA + NADP <-> 3-oxotetradecanoyl-acp + NADPH  (cytosol)
   Genes: efa:EF2881 or efa:EF1773 or efa:EF1667 or pmat:BBI11_09450 or mpli:E1742_00135

11. 3-oxo-octanoyl-[acyl-carrier protein] synthase, EC 2.3.1.179, 2.3.1.180, 2.3.1.41
   H+ + Hexanoyl-ACP + Malonyl-acyl-carrierprotein- <-> CO2 + 3-oxooctanoyl-acp + ACP  (cytosol)
   Genes: efa:EF0283 or efa:EF2880

12. (3R)-3-Hydroxyoctanoyl-[acyl-carrier-protein]:NADP+ oxidoreductase, EC 1.1.1.100, 2.3.1.85, 2.3.1.86
   (R)-3-Hydroxyoctanoyl-[acyl-carrier protein] + NADP <-> 3-oxooctanoyl-acp + NADPH + H+  (cytosol)
   Genes: efa:EF2881 or efa:EF1773 or efa:EF1667 or pmat:BBI11_09450 or mpli:E1742_00135

13. Acetoacetyl-[Acyl-Carrier Protein] Synthase, EC 2.3.1.179, 2.3.1.180, 2.3.1.41
   Acetyl-ACP + Malonyl-acyl-carrierprotein- <-> CO2 + Acetoacetyl-ACP + ACP  (cytosol)
   Genes: efa:EF0283 or efa:EF2880

14. (3R)-3-Hydroxybutanoyl-[acyl-carrier protein]:NADP+ oxidoreductase, EC 1.1.1.100, 2.3.1.85, 2.3.1.86
   (R)-3-Hydroxybutanoyl-[acyl-carrier protein] + NADP <-> Acetoacetyl-ACP + NADPH  (cytosol)
   Genes: efa:EF2881 or efa:EF1773 or efa:EF1667 or pmat:BBI11_09450 or mpli:E1742_00135

15. 3-oxo-dodecanoyl-[acyl-carrier protein] synthase, EC 2.3.1.179, 2.3.1.180, 2.3.1.41
   Decanoyl-ACP + Malonyl-acyl-carrierprotein- <-> CO2 + 3-oxododecanoyl-acp + ACP  (cytosol)
   Genes: efa:EF0283 or efa:EF2880

16. 3-Oxo-Dodecanoyl-[Acyl-Carrier Protein] Reductase, EC 1.1.1.100, 2.3.1.85, 2.3.1.86
   D-3-Hydroxydodecanoyl-[acp] + NADP <-> 3-oxododecanoyl-acp + NADPH  (cytosol)
   Genes: efa:EF2881 or efa:EF1773 or efa:EF1667 or pmat:BBI11_09450 or mpli:E1742_00135

17. 3-Oxoacyl-[Acyl-Carrier-Protein] Synthase Homolog, EC 2.3.1.-, 2.3.1.179, 2.3.1.41
   H+ + hexadecanoyl-acp + Malonyl-acyl-carrierprotein- <-> 3-Oxostearoyl-[acp] + CO2 + ACP  (cytosol)
   Genes: efa:EF0283 or efa:EF2880

18. Fatty-Acyl-Acp Hydrolase (N-C8:0), EC 3.1.2.-, 3.1.2.14
   H2O + Octanoyl-ACP <-> octanoate + H+ + ACP  (cytosol)
   Genes: efa:EF0365

19. Fatty-Acyl-Acp Hydrolase (N-C10:0), EC 3.1.2.-, 3.1.2.14
   H2O + Decanoyl-ACP <-> Decanoate + H+ + ACP  (cytosol)
   Genes: efa:EF0365

20. 3.1.2.21-RXN, EC 3.1.2.14
   H2O + Dodecanoyl-ACP <-> ddca + H+ + ACP  (cytosol)
   Genes: efa:EF0365

21. C-acyltransferase(decarboxylating, oxoacyl- and enoyl-reducing), EC 1.3.1.9, 2.3.1.86
   Myristoyl-ACP + NAD <-> (2E)-Tetradecenoyl-[acp] + NADH + 2 H+  (cytosol)
   Genes: efa:EF2883 or efa:EF0282

22. Fatty-Acid Synthase, EC 2.3.1.85, 2.3.1.86, 4.2.1.59
   HMA <-> H2O + (2E)-Tetradecenoyl-[acp]  (cytosol)
   Genes: efa:EF2878 or efa:EF0284

23. C-acyltransferase(decarboxylating, oxoacyl- and enoyl-reducing and, EC 1.3.1.10, 2.3.1.85
   NADP + Myristoyl-ACP <-> NADPH + 2 H+ + (2E)-Tetradecenoyl-[acp]  (cytosol)
   Genes: efa:EF0282

24. Fatty-Acid Synthase, EC 2.3.1.85, 2.3.1.86, 4.2.1.58
   (R)-3-Hydroxyoctanoyl-[acyl-carrier protein] <-> H2O + (2E)-Octenoyl-[acp]  (cytosol)
   Genes: efa:EF2878 or efa:EF0284

25. Trans Oct-2-Enoyl-[Acp] Reductase, EC 1.3.1.9, 2.3.1.86
   Octanoyl-ACP + NAD <-> (2E)-Octenoyl-[acp] + NADH + H+  (cytosol)
   Genes: efa:EF2883 or efa:EF0282

26. Enoyl-[Acyl-Carrier-Protein] Reductase (Nadph) (N-C8:0), EC 1.3.1.10, 1.3.1.39, 2.3.1.85
   NADPH + H+ + (2E)-Octenoyl-[acp] <-> NADP + Octanoyl-ACP  (cytosol)
   Genes: efa:EF0282

27. Fatty-Acid Synthase, EC 2.3.1.85, 2.3.1.86, 4.2.1.58
   D-3-Hydroxyhexanoyl-[acp] <-> H2O + (2E)-Hexenoyl-[acp]  (cytosol)
   Genes: efa:EF2878 or efa:EF0284

28. Trans Hex-2-Enoyl-[Acp]-Reductase, EC 1.3.1.9, 2.3.1.86
   Hexanoyl-ACP + NAD <-> (2E)-Hexenoyl-[acp] + NADH + H+  (cytosol)
   Genes: efa:EF2883 or efa:EF0282

29. Enoyl-[Acyl-Carrier-Protein] Reductase (Nadph) (N-C6:0), EC 1.3.1.10, 1.3.1.39, 2.3.1.85
   NADPH + H+ + (2E)-Hexenoyl-[acp] <-> NADP + Hexanoyl-ACP  (cytosol)
   Genes: efa:EF0282

30. Fatty-Acid Synthase, EC 2.3.1.85, 2.3.1.86, 4.2.1.58
   (R)-3-Hydroxydecanoyl-[acyl-carrier protein] <-> H2O + H+ + (2E)-Decenoyl-[acp]  (cytosol)
   Genes: efa:EF2878 or efa:EF0284

31. 2enoyl-acp reductase (c10:0), EC 1.3.1.9, 2.3.1.86
   Decanoyl-ACP + NAD <-> (2E)-Decenoyl-[acp] + NADH + 2 H+  (cytosol)
   Genes: efa:EF2883 or efa:EF0282

32. Enoyl-[Acyl-Carrier-Protein] Reductase (Nadph) (N-C10:0), EC 1.3.1.10, 2.3.1.85
   NADPH + 2 H+ + (2E)-Decenoyl-[acp] <-> NADP + Decanoyl-ACP  (cytosol)
   Genes: efa:EF0282

33. Crotonoyl-[Acyl-Carrier-Protein] Hydratase, EC 4.2.1.58
   (R)-3-Hydroxybutanoyl-[acyl-carrier protein] <-> H2O + But-2-enoyl-[acyl-carrier protein]  (cytosol)
   Genes: efa:EF2878 or efa:EF0284

34. 2enoyl-acp reductase (c4:0), EC 1.3.1.9, 2.3.1.86
   Butyryl-ACP + NAD <-> But-2-enoyl-[acyl-carrier protein] + NADH + 2 H+  (cytosol)
   Genes: efa:EF2883 or efa:EF0282

35. Enoyl-[Acyl-Carrier-Protein] Reductase (Nadph) (N-C4:0), EC 1.3.1.10
   NADPH + 2 H+ + But-2-enoyl-[acyl-carrier protein] <-> NADP + Butyryl-ACP  (cytosol)
   Genes: efa:EF0282

36. Fatty-Acid Synthase, EC 2.3.1.85, 2.3.1.86, 4.2.1.58
   D-3-Hydroxydodecanoyl-[acp] <-> H2O + (2E)-Dodecenoyl-[acp]  (cytosol)
   Genes: efa:EF2878 or efa:EF0284

37. Trans Dodec-2-Enoyl-[Acp] Reductase, EC 1.3.1.9, 2.3.1.86
   Dodecanoyl-ACP + NAD <-> (2E)-Dodecenoyl-[acp] + NADH + 2 H+  (cytosol)
   Genes: efa:EF2883 or efa:EF0282

38. Enoyl-[Acyl-Carrier-Protein] Reductase (Nadph) (N-C12:0), EC 1.3.1.10, 1.3.1.39, 2.3.1.85
   NADPH + 2 H+ + (2E)-Dodecenoyl-[acp] <-> NADP + Dodecanoyl-ACP  (cytosol)
   Genes: efa:EF0282

39. Fatty-Acid Synthase, EC 2.3.1.85, 2.3.1.86, 4.2.1.61
   2 H+ + R-3-hydroxypalmitoyl-acyl-carrierprotein- <-> H2O + (2E)-Hexadecenoyl-[acp]  (cytosol)
   Genes: efa:EF2878 or efa:EF0284

40. 2enoyl-acp reductase (c16:0), EC 1.3.1.9, 2.3.1.86
   hexadecanoyl-acp + NAD <-> (2E)-Hexadecenoyl-[acp] + NADH + H+  (cytosol)
   Genes: efa:EF2883 or efa:EF0282

41. Hexadecanoyl-[Acyl-Carrier Protein:Malonyl-Coa, EC 1.3.1.10, 2.3.1.85
   NADPH + H+ + (2E)-Hexadecenoyl-[acp] <-> NADP + hexadecanoyl-acp  (cytosol)
   Genes: efa:EF0282

42. Acyl-Coenzyme A Ligase, EC 6.2.1.3
   ATP + CoA + Palmitate -> PPi + AMP + H+ + Palmitoyl-CoA  (cytosol)
   Genes: bgm:CAL15_20670

Genes: efa:EF2877, efa:EF2876, efa:EF2879, efa:EF2875, efa:EF2883, efa:EF0282, efa:EF2881, efa:EF1773, efa:EF1667, pmat:BBI11_09450, mpli:E1742_00135, efa:EF0283, efa:EF2880, efa:EF0365, efa:EF2878, efa:EF0284, bgm:CAL15_20670, efa:EF2882